Cardiolipin Biosynthesis CL(i-12:0/i-22:0/i-24:0/a-13:0) (SMP0054599, PW055507)

Organism: Homo sapiens
Category: Disease

Description:
Cardiolipin (CL) is an important component of the inner mitochondrial membrane where it constitutes about 20% of the total lipid composition. It is essential for the optimal function of numerous enzymes that are involved in mitochondrial energy metabolism. (Wikipedia) Cardiolipin biosynthesis occurs mainly in the mitochondria, but there also exists an alternative synthesis route for CDP-diacylglycerol that takes place in the endoplasmic reticulum. This second route may supplement this pathway. All membrane-localized enzymes are coloured dark green in the image. First, dihydroxyacetone phosphate (or glycerone phosphate) from glycolysis is used by the cytosolic enzyme glycerol-3-phosphate dehydrogenase [NAD(+)] to synthesize sn-glycerol 3-phosphate. Second, the mitochondrial outer membrane enzyme glycerol-3-phosphate acyltransferase esterifies an acyl-group to the sn-1 position of sn-glycerol 3-phosphate to form 1-acyl-sn-glycerol 3-phosphate (lysophosphatidic acid or LPA). Third, the enzyme 1-acyl-sn-glycerol-3-phosphate acyltransferase converts LPA into phosphatidic acid (PA or 1,2-diacyl-sn-glycerol 3-phosphate) by esterifying an acyl-group to the sn-2 position of the glycerol backbone. PA is then transferred to the inner mitochondrial membrane to continue cardiolipin synthesis. Fourth, magnesium-dependent phosphatidate cytidylyltransferase catalyzes the conversion of PA into CDP-diacylglycerol. Fifth, CDP-diacylglycerol--glycerol-3-phosphate 3-phosphatidyltransferase synthesizes phosphatidylglycerophosphate (PGP). Sixth, phosphatidylglycerophosphatase and protein-tyrosine phosphatase dephosphorylates PGP to form phosphatidylglycerol (PG). Last, cardiolipin synthase catalyzes the synthesis of cardiolipin by transferring a phosphatidyl group from a second CDP-diacylglycerol to PG. It requires a divalent metal cation cofactor. Newly synthesized cardiolipins undergo remodeling, a process carried out by the enzyme tafazzin. A mutated tafazzin gene disrupts this post-synthetic remodeling and causes Barth syndrome (BTHS), an X-linked human disease (PMID: 16973164). BTHS patients seem to lack acyl specificity and consequently, many potential cardiolipin species can exist (PMID: 16226238).

Steps:
1. NADH + Dihydroxyacetone phosphate + Hydrogen Ion => NAD + Glycerol 3-phosphate; catalysed by Glycerol-3-phosphate dehydrogenase [NAD(+)], cytoplasmic (GPD1)
2. Isododecanoyl-CoA + Glycerol 3-phosphate => Coenzyme A + LPA(i-12:0/0:0); catalysed by Glycerol-3-phosphate acyltransferase 1, mitochondrial (GPAM)
3. LPA(i-12:0/0:0) + Isodocosanoyl-CoA => Coenzyme A + PA(i-12:0/i-22:0); catalysed by 1-acyl-sn-glycerol-3-phosphate acyltransferase epsilon (AGPAT5)
4. PA(i-12:0/i-22:0) + Cytidine triphosphate => CDP-DG(i-12:0/i-22:0) + Pyrophosphate; catalysed by Phosphatidate cytidylyltransferase 2 (CDS2); EC 2.7.7.41
5. CDP-DG(i-12:0/i-22:0) + Glycerol 3-phosphate => Cytidine monophosphate + PGP(i-12:0/i-22:0); catalysed by CDP-diacylglycerol--glycerol-3-phosphate 3-phosphatidyltransferase, mitochondrial (PGS1); EC 2.7.8.5
6. Water + PGP(i-12:0/i-22:0) => PG(i-12:0/i-22:0) + Phosphate; catalysed by Phosphatidylglycerophosphatase and protein-tyrosine phosphatase 1 (PTPMT1)
7. CDP-DG(i-24:0/a-13:0) + PG(i-12:0/i-22:0) => Cytidine monophosphate + CL(i-12:0/i-22:0/i-24:0/a-13:0); catalysed by Cardiolipin synthase (CRLS1)

Linked pathways:
Glycolysis via Dihydroxyacetone phosphate

Proteins:
Phosphatidate cytidylyltransferase 2 (CDS2, O95674); Cardiolipin synthase (CRLS1, Q9UJA2); CDP-diacylglycerol--glycerol-3-phosphate 3-phosphatidyltransferase, mitochondrial (PGS1, Q32NB8); Glycerol-3-phosphate acyltransferase 1, mitochondrial (GPAM, Q9HCL2); Glycerol-3-phosphate dehydrogenase [NAD(+)], cytoplasmic (GPD1, P21695); Phosphatidylglycerophosphatase and protein-tyrosine phosphatase 1 (PTPMT1, Q8WUK0); 1-acyl-sn-glycerol-3-phosphate acyltransferase epsilon (AGPAT5, Q9NUQ2)

Metabolites:
CDP-DG(i-12:0/i-22:0); CDP-DG(i-24:0/a-13:0); CL(i-12:0/i-22:0/i-24:0/a-13:0); Coenzyme A; Cytidine monophosphate; Cytidine triphosphate; Dihydroxyacetone phosphate; Glycerol 3-phosphate; Hydrogen Ion; Isodocosanoyl-CoA; Isododecanoyl-CoA; LPA(i-12:0/0:0); NAD; NADH; PA(i-12:0/i-22:0); PG(i-12:0/i-22:0); PGP(i-12:0/i-22:0); Phosphate; Pyrophosphate; Water

References:
PMID 16678169, PMID 21173190, PMID 22409430, PMID 18238778, PMID 16460752, PMID 24549054, PMID 7772607, PMID 14702039, PMID 17974005